Pseudomonas_aeruginosa_T6313_SEED_model (liaochen1988/Source_code_for_Pseudomonas_Metabolomics_Paper): Fructose and mannose metabolism
Organism: Pseudomonas aeruginosa
10 reactions and 14 genes.
The model file names no subsystems; reactions are grouped by the subsystem or pathway that their identifiers have in BiGG, VMH, KEGG or MetaCyc, so a group may be only a fragment of its pathway.

1. ATP:D-fructose-1-phosphate 6-phosphotransferase, EC 2.7.1.56
   ATP + D-fructose-1-phosphate <-> ADP + H+ + D-fructose-1,6-bisphosphate  (cytosol_0)
   Genes: fig|287.6629.peg.1561 and unknown gene

2. ATP:6-deoxy-L-galactose 1-phosphotransferase, EC 2.7.1.52
   ATP + L-Fucose <-> ADP + H+ + L-Fucose 1-phosphate  (cytosol_0)
   Genes: fig|287.6629.peg.1561

3. D-Fructose 1-phosphate D-glyceraldehyde-3-phosphate-lyase, EC 4.1.2.13
   D-fructose-1-phosphate <-> Glycerone-phosphate + D-Glyceraldehyde  (cytosol_0)
   Genes: fig|287.6629.peg.693

4. L-Rhamnulose-1-phosphate lactaldehyde-lyase, EC 4.1.2.19
   L-Rhamnulose 1-phosphate <-> Glycerone-phosphate + L-Lactaldehyde  (cytosol_0)
   Genes: fig|287.6629.peg.2385 or fig|287.6629.peg.1502

5. ATP:D-glyceraldehyde 3-phosphotransferase, EC 2.7.1.28
   ATP + D-Glyceraldehyde <-> ADP + H+ + Glyceraldehyde3-phosphate  (cytosol_0)
   Genes: fig|287.6629.peg.2645 or fig|287.6629.peg.4677

6. D-Mannitol:NAD+ 2-oxidoreductase, EC 1.1.1.11, 1.1.1.124, 1.1.1.138
   NAD + D-Mannitol <-> NADH + H+ + D-Fructose  (cytosol_0)
   Genes: fig|287.6629.peg.3100

7. D-Mannose 6-phosphate 1,6-phosphomutase, EC 5.4.2.8
   D-mannose-6-phosphate <-> D-Mannose1-phosphate  (cytosol_0)
   Genes: fig|287.6629.peg.6306 or fig|287.6629.peg.2224

8. GTP:alpha-D-mannose-1-phosphate guanylyltransferase, EC 2.7.7.13
   GTP + D-Mannose1-phosphate <-> PPi + GDP-mannose  (cytosol_0)
   Genes: (fig|287.6629.peg.1571 or fig|287.6629.peg.6443) or (fig|287.6629.peg.1571 or fig|287.6629.peg.6443)

9. GDP mannose 4 6 hydro lyase GDP 4 dehydro 6 deoxy D mannose forming, EC 4.2.1.47
   GDP-mannose -> H2O + GDP-4-dehydro-D-rhamnose  (cytosol_0)
   Genes: fig|287.6629.peg.6444 or fig|287.6629.peg.6445

10. GDP-D-mannose:NAD+ 6-oxidoreductase, EC 1.1.1.132
   H2O + 2 NAD + GDP-mannose <-> 2 NADH + 3 H+ + GDP-D-mannuronate  (cytosol_0)
   Genes: fig|287.6629.peg.1583 or fig|287.6629.peg.1583